A KEGG organism pathway
Organism: Borreliella burgdorferi CA382 (Prokaryotes > Bacteria > Spirochaetota > Borreliella)
Derived from the reference map by orthology, which does not show that the pathway is active here.

[Reactions]
* 3-Oxohexanoyl-CoA <=> Butanoyl-CoA + Acetyl-CoA. Acetyl-CoA + Butanoyl-CoA <=> CoA + 3-Oxohexanoyl-CoA (R01177, EC 2.3.1.9). Catalysed by acetyl-CoA C-acetyltransferase: L144_00545.
* Acetoacetyl-CoA <=> Acetyl-CoA. 2 Acetyl-CoA <=> CoA + Acetoacetyl-CoA (R00238, EC 2.3.1.9). Catalysed by acetyl-CoA C-acetyltransferase: L144_00545.
* Hexadecanoic acid => Palmitoyl-CoA. ATP + Hexadecanoic acid + CoA <=> AMP + Palmitoyl-CoA + Diphosphate (R01280, EC 6.2.1.3). Catalysed by long-chain-fatty-acid---CoA ligase: L144_00685, L144_02905.

Name of this pathway: Fatty acid metabolism - Borreliella burgdorferi CA382
KEGG pathway bbur01212
Class: Pathway map

[Modules complete in this genome]
* beta-Oxidation, acyl-CoA synthesis (M00086)
